Glycerophospholipid metabolism in Lentilactobacillus buchneri ATCC 11577
Subsystem of Lactobacillus buchneri ATCC 11577 (Tjmoutinho/Lactobacillus), a genome-scale metabolic model of Lentilactobacillus buchneri ATCC 11577. It holds 9 reactions and 13 genes.
The model file names no subsystems; reactions are grouped by the subsystem or pathway that their identifiers have in BiGG, VMH, KEGG or MetaCyc, so a group may be only a fragment of its pathway.

reaction | equation | compartment | EC | gene rule | PMID
sn-Glycero-3-phosphocholine glycerophosphohydrolase | H2O + Glycerophosphocholine → H+ + Glycerol-3-phosphate + Choline | cytosol | 3.1.4.2, 3.1.4.46 | 525318_._3_._peg_._1175 or 525318_._3_._peg_._1862 or 525318_._3_._peg_._2257 or 525318_._3_._peg_._933 or 525318_._3_._peg_._938 | -
sn-Glycerol-3-phosphate:NADP+ 2-oxidoreductase | NADP + Glycerol-3-phosphate ⇌ NADPH + H+ + Glycerone-phosphate | cytosol | 1.1.1.94 | 525318_._3_._peg_._2411 or 525318_._3_._peg_._2411 | -
sn-Glycerol-3-phosphate:NAD+ 2-oxidoreductase | NAD + Glycerol-3-phosphate ⇌ NADH + H+ + Glycerone-phosphate | cytosol | 1.1.1.8, 1.1.1.94 | 525318_._3_._peg_._2411 or 525318_._3_._peg_._2411 | -
Acyl-CoA:glycerone-phosphate O-acyltransferase | Glycerone-phosphate + Acyl-CoA ⇌ CoA + Acylglycerone phosphate | cytosol | 2.3.1.42 | 525318_._3_._peg_._1262 | -
sn-Glycero-3-phosphoethanolamine glycerophosphohydrolase | H2O + Glycerophosphoethanolamine ⇌ H+ + Glycerol-3-phosphate + Aminoethanol | cytosol | 3.1.4.2, 3.1.4.46 | 525318_._3_._peg_._1175 or 525318_._3_._peg_._1862 or 525318_._3_._peg_._2257 or 525318_._3_._peg_._933 or 525318_._3_._peg_._938 | -
CTP:sn-glycerol-3-phosphate cytidylyltransferase | CTP + Glycerol-3-phosphate ⇌ PPi + CDPglycerol | cytosol | 2.7.7.39 | 525318_._3_._peg_._1392 | -
ethanolamine ammonia-lyase (acetaldehyde-forming) | Aminoethanol ⇌ NH3 + Acetaldehyde | cytosol | 4.3.1.7 | 525318_._3_._peg_._344 or 525318_._3_._peg_._343 or 525318_._3_._peg_._302 | -
ATP:choline phosphotransferase | ATP + Choline ⇌ ADP + H+ + Phosphocholine | cytosol | 2.7.1.32 | 525318_._3_._peg_._2108 | -
CTP:ethanolamine-phosphate cytidylyltransferase | CTP + Phosphoethanolamine ⇌ PPi + CDPethanolamine | cytosol | 2.7.7.14 | 525318_._3_._peg_._2287 | -

Genes: 525318_._3_._peg_._344, 525318_._3_._peg_._343, 525318_._3_._peg_._302, 525318_._3_._peg_._2411, 525318_._3_._peg_._1175, 525318_._3_._peg_._1862, 525318_._3_._peg_._2257, 525318_._3_._peg_._933, 525318_._3_._peg_._938, 525318_._3_._peg_._2287, 525318_._3_._peg_._2108, 525318_._3_._peg_._1262, 525318_._3_._peg_._1392